MetaCyc:pyrimidine deoxyribonucleotide phosphorylation in an organism or community that the file does not name
Subsystem of Model Exported from COBRA Toolbox (emilpaulitz/PCM), a genome-scale metabolic model of an organism or community that the file does not name. It holds 13 reactions and 3 genes.

reaction | equation | compartment | EC | gene rule | PMID
R02093_EXP_1: ATP:dTDP phosphotransferase | Adenosine 5-triphosphate + H+, proton + dTDP + 0.0486281 prot_O49203 → Adenosine 5-diphosphate + dTTP | chloroplast | 2.7.4.6 | At4g11010 | -
R02093_REV_EXP_1: ATP:dTDP phosphotransferase (reversible) | Adenosine 5-diphosphate + dTTP + 0.00342846 prot_O49203 → Adenosine 5-triphosphate + H+, proton + dTDP | chloroplast | 2.7.4.6 | At4g11010 | -
R02093_EXP_2: ATP:dTDP phosphotransferase | Adenosine 5-triphosphate + H+, proton + dTDP + 0.0487018 prot_Q8LAH8 → Adenosine 5-diphosphate + dTTP | chloroplast | 2.7.4.6 | At4g23900 | -
R02093_REV_EXP_2: ATP:dTDP phosphotransferase (reversible) | Adenosine 5-diphosphate + dTTP + 0.00343365 prot_Q8LAH8 → Adenosine 5-triphosphate + H+, proton + dTDP | chloroplast | 2.7.4.6 | At4g23900 | -
R02093_EXP_3: ATP:dTDP phosphotransferase | Adenosine 5-triphosphate + H+, proton + dTDP + 0.0482804 prot_O64903 → Adenosine 5-diphosphate + dTTP | chloroplast | 2.7.4.6 | At5g63310 | -
R02093_REV_EXP_3: ATP:dTDP phosphotransferase (reversible) | Adenosine 5-diphosphate + dTTP + 0.00340394 prot_O64903 → Adenosine 5-triphosphate + H+, proton + dTDP | chloroplast | 2.7.4.6 | At5g63310 | -
R02094: ATP:dTMP phosphotransferase | Adenosine 5-triphosphate + H+, proton + dTMP + 0.44695 prot_standard → Adenosine 5-diphosphate + dTDP | chloroplast | 2.7.4.12, 2.7.4.9 | - | -
R02326_REV_EXP_1: ATP:dCDP phosphotransferase (reversible) | Adenosine 5-diphosphate + dCTP + 0.00342846 prot_O49203 → Adenosine 5-triphosphate + H+, proton + dCDP | chloroplast | 2.7.4.6 | At4g11010 | -
R02326_EXP_1: ATP:dCDP phosphotransferase | Adenosine 5-triphosphate + H+, proton + dCDP + 0.0674371 prot_O49203 → Adenosine 5-diphosphate + dCTP | chloroplast | 2.7.4.6 | At4g11010 | -
R02326_REV_EXP_2: ATP:dCDP phosphotransferase (reversible) | Adenosine 5-diphosphate + dCTP + 0.00343365 prot_Q8LAH8 → Adenosine 5-triphosphate + H+, proton + dCDP | chloroplast | 2.7.4.6 | At4g23900 | -
R02326_EXP_2: ATP:dCDP phosphotransferase | Adenosine 5-triphosphate + H+, proton + dCDP + 0.0675393 prot_Q8LAH8 → Adenosine 5-diphosphate + dCTP | chloroplast | 2.7.4.6 | At4g23900 | -
R02326_REV_EXP_3: ATP:dCDP phosphotransferase (reversible) | Adenosine 5-diphosphate + dCTP + 0.00340394 prot_O64903 → Adenosine 5-triphosphate + H+, proton + dCDP | chloroplast | 2.7.4.6 | At5g63310 | -
R02326_EXP_3: ATP:dCDP phosphotransferase | Adenosine 5-triphosphate + H+, proton + dCDP + 0.0669549 prot_O64903 → Adenosine 5-diphosphate + dCTP | chloroplast | 2.7.4.6 | At5g63310 | -